A KEGG organism pathway
Organism: Pandoraea pnomenusa (Prokaryotes > Bacteria > Betaproteobacteria > Pandoraea)
Derived from the reference map by orthology, which does not show that the pathway is active here.

Reaction sequence 1:
1) D-Glucose 1-phosphate => dTDP-glucose. dTTP + D-Glucose 1-phosphate <=> Diphosphate + dTDP-glucose (R02328, EC 2.7.7.24). Catalysed by glucose-1-phosphate thymidylyltransferase: X636_04695.
2) dTDP-glucose => dTDP-4-oxo-6-deoxy-D-glucose. dTDP-glucose <=> dTDP-4-oxo-6-deoxy-D-glucose + H2O (R06513, EC 4.2.1.46). Catalysed by dTDP-glucose 4,6-dehydratase: X636_04700.
3) dTDP-4-oxo-6-deoxy-D-glucose <=> dTDP-4-dehydro-beta-L-rhamnose (R06514, EC 5.1.3.13). Catalysed by dTDP-4-dehydrorhamnose 3,5-epimerase: X636_04690.
4) dTDP-4-dehydro-beta-L-rhamnose => dTDP-L-rhamnose. dTDP-L-rhamnose + NADP+ <=> dTDP-4-dehydro-beta-L-rhamnose + NADPH + H+ (R02777, EC 1.1.1.133). Catalysed by dTDP-4-dehydrorhamnose reductase: X636_21125.

Further reactions:
  D-Glucose 1-phosphate <=> D-Glucose 6-phosphate (R08639, EC 5.4.2.2). Catalysed by phosphomannomutase / phosphoglucomutase: X636_06660.
  1D-myo-Inositol 3-phosphate => myo-Inositol. 1D-myo-Inositol 3-phosphate + H2O <=> myo-Inositol + Orthophosphate (R01187, EC 3.1.3.25). Catalysed by myo-inositol-1(or 4)-monophosphatase: X636_20020.
  D-Glucose => D-Glucose 6-phosphate. ATP + D-Glucose <=> ADP + D-Glucose 6-phosphate (R00299, EC 2.7.1.2). Catalysed by glucokinase: X636_15980.

The pathway described above: Streptomycin biosynthesis - Pandoraea pnomenusa
KEGG pathway prb00521
Class: Metabolism > Biosynthesis of other secondary metabolites

Streptomycin is an aminocyclitol-aminoglycoside antibiotic produced by Streptomyces griseus. Streptomycin consists of aminocyclitol (streptidine), 6-deoxyhexose (streptose), and N-methyl-L-glucosamine moieties, which are formed by independent biosynthetic pathways. All of the moieties are derived from D-glucose. The streptidine moiety is synthesized via myo-inositol, which is then oxidized at C-1 and transaminated to give scyllo-inosamine. After phosphorylation, the compound is transamidinated by arginine. The same procedure is repeated at the C-3 position. The streptose moiety is made from D-glucose via a dTDP-glucose pathway. The exact biosynthetic route for the N-methyl-L-glucosamine moiety is unknown, though the biosynthetic gene cluster have been proposed.

Modules complete in this genome:
  dTDP-L-Rha biosynthesis, Glc-1P => dTDP-L-Rha (M00793)
